AGORA2 Yersinia enterocolitica subsp palearctica PhRBD Ye1: Nucleotide interconversion
Organism: Yersinia enterocolitica subsp palearctica PhRBD Ye1
86 reactions and 70 genes.

1. 2,3-Cyclic UMP 3-nucleotidohydrolase (23PDE2), EC 3.1.4.16
   2,3-cyclic UMP(1-) + Water → 3-UMP(2-) + proton  (cytosol)
   Genes: IOK_RS18470 or WP_005156343.1 or IOK_RS02420

2. 2,3-Cyclic CMP 3-nucleotidohydrolase (23PDE4), EC 3.1.4.16
   2,3-Cyclic CMP + Water → 3-cmp + proton  (cytosol)
   Genes: IOK_RS02420 or WP_005156343.1 or IOK_RS18470

3. 2,3-Cyclic AMP 3-nucleotidohydrolase (23PDE7), EC 3.1.4.16
   2,3-Cyclic AMP + Water → 3-AMP(2-) + proton  (cytosol)
   Genes: WP_005156343.1 or IOK_RS02420 or IOK_RS18470

4. 2,3-Cyclic GMP 3-nucleotidohydrolase (23PDE9), EC 3.1.4.16
   2,3-Cyclic GMP + Water → 3-GMP + proton  (cytosol)
   Genes: WP_005156343.1 or IOK_RS02420 or IOK_RS18470

5. Adenylate Kinase (ADK1), EC 2.7.4.3
   AMP + ATP ⇌ 2 ADP  (cytosol)
   Genes: 1071969.3.801_17.peg

6. Adentylate Kinase (GTP) (ADK3), EC 2.7.4.10, 2.7.4.4
   AMP + GTP ⇌ ADP + GDP  (cytosol)
   Genes: 1071969.3.801_17.peg

7. Adenylate Cyclase (ADNCYC), EC 4.6.1.1
   ATP → 3,5-cyclic AMP(1-) + Diphosphate  (cytosol)
   Genes: (WP_005158895.1 or WP_005166106.1 or IOK_RS14105 or IOK_RS10825 or IOK_RS01040) or (WP_005158895.1 or WP_005166106.1 or IOK_RS14105 or IOK_RS10825 or IOK_RS01040) or WP_005160983.1

8. 3, 5-Cyclic-Nucleotide Phosphodiesterase (PDE1), EC 3.1.4.17, 3.1.4.53
   3,5-cyclic AMP(1-) + Water → AMP + proton  (cytosol)
   Genes: IOK_RS10880 or WP_005163397.1 or IOK_RS06850

9. ADPribose Diphosphatase (ADPRDP), EC 3.6.1.13
   ADPribose + Water → AMP + 2 proton + alpha-D-Ribose 5-phosphate  (cytosol)
   Genes: IOK_RS10870 or WP_005161801.1

10. Adenosine Monophosphate Deaminase (AMPDA), EC 3.5.4.17, 3.5.4.6
   AMP + Water + proton → IMP + Ammonium  (cytosol)
   Genes: IOK_RS02275 or WP_005165156.1

11. Adenylosuccinate Synthase (ADSS), EC 6.3.4.4
   L-aspartate + GTP + IMP → N6-(1,2-Dicarboxyethyl)-AMP + GDP + 2 proton + hydrogenphosphate  (cytosol)
   Genes: 1071969.3.114.peg

12. IMP Dehydrogenase (IMPD), EC 1.1.1.205
   Water + IMP + Nicotinamide adenine dinucleotide → proton + Nicotinamide adenine dinucleotide - reduced + Xanthosine 5-phosphate  (cytosol)
   Genes: 1071969.3.1381_19.peg

13. GMP Synthase (GMPS2), EC 6.3.5.2
   ATP + L-glutamine + Water + Xanthosine 5-phosphate → AMP + L-glutamate + GMP + 2 proton + Diphosphate  (cytosol)
   Genes: 1071969.3.1379_17.peg

14. Guanylate Kinase (GMP:ATP) (GK1), EC 2.7.4.8
   ATP + GMP ⇌ ADP + GDP  (cytosol)
   Genes: (WP_004704191.1 or IOK_RS01515) or (IOK_RS01515 or WP_004704191.1)

15. guanylate kinase (GMPdATP) (GK2), EC 2.7.4.8
   dATP + GMP ⇌ dADP + GDP  (cytosol)
   Genes: IOK_RS01515 or WP_004704191.1

16. adenylate kinase (dATP) (ADK7)
   AMP + dATP ⇌ ADP + dADP  (cytosol)
   Genes: 1071969.3.801_17.peg

17. Nucleoside-Diphosphate Kinase (ATP:dADP) (NDPK8), EC 2.7.4.6
   ATP + dADP ⇌ ADP + dATP  (cytosol)
   Genes: IOK_RS12760 or WP_005159537.1

18. ATP:AMP Phosphotransferase Ec:2.7.4.11 (r0345)
   ATP + dAMP(2-) ⇌ ADP + dADP  (cytosol)
   Genes: IOK_RS15230 or WP_005158184.1

19. GMP Reductase (GMPR), EC 1.7.1.7
   GMP + 2 proton + Nicotinamide adenine dinucleotide phosphate - reduced → IMP + Nicotinamide adenine dinucleotide phosphate + Ammonium  (cytosol)
   Genes: 1071969.3.258.peg

20. 5-Nucleotidase (GMP) (NTD9), EC 3.1.3.5
   GMP + Water → Guanosine + hydrogenphosphate  (cytosol)
   Genes: IOK_RS02420 or IOK_RS15165

21. Guanosine ribohydrolase (GNNUC), EC 3.2.2.1
   Guanosine + Water → Guanine + D-ribose  (cytosol)
   Genes: IOK_RS16995

22. guanosine kinase (GSNK), EC 2.7.1.73
   ATP + Guanosine → ADP + GMP + proton  (cytosol)
   Genes: IOK_RS15180

23. Guanosine Aminohydrolase (r1384), EC 3.5.4.15
   Guanosine + Water + proton ⇌ Ammonium + xanthosine  (cytosol)
   Genes: IOK_RS15895

24. Purine-Nucleoside Phosphorylase (Xanthosine) (PUNP7), EC 2.4.2.-, 2.4.2.1
   hydrogenphosphate + xanthosine ⇌ alpha-D-Ribose 1-phosphate + Xanthine  (cytosol)
   Genes: (IOK_RS10710 or IOK_RS13740) or WP_005159070.1

25. Purine-Nucleoside Phosphorylase (Adenosine) (PUNP1), EC 2.4.2.1
   Adenosine + hydrogenphosphate ⇌ Adenine + alpha-D-Ribose 1-phosphate  (cytosol)
   Genes: (IOK_RS10710 or IOK_RS13740) or WP_005159070.1

26. Xanthosine hydrolase (XTSNH), EC 3.2.2.8
   Water + xanthosine → D-ribose + Xanthine  (cytosol)
   Genes: IOK_RS16995

27. 5-Nucleotidase (XMP) (NTD10), EC 3.1.3.5
   Water + Xanthosine 5-phosphate → hydrogenphosphate + xanthosine  (cytosol)
   Genes: IOK_RS02420 or IOK_RS15165

28. AMP nucleosidase (AMPN), EC 3.2.2.4
   AMP + Water → Adenine + alpha-D-Ribose 5-phosphate  (cytosol)
   Genes: IOK_RS02250 or WP_005165563.1

29. Ap4A hydrolase (AP4AH), EC 3.6.1.41
   P(1),P(4)-bis(5-adenosyl) tetraphosphate(4-) + Water → 2 ADP + 2 proton  (cytosol)
   Genes: IOK_RS17450

30. 3, 5-Bisphosphate Nucleotidase (BPNT), EC 3.1.3.7, 3.1.3.97
   Water + adenosine 3,5-bismonophosphate(4-) → AMP + hydrogenphosphate  (cytosol)
   Genes: IOK_RS18475

31. 3,5-Cyclic-nucleotide 5-nucleotidohydrolase (CNNH)
   3,5-Cyclic nucleotide + Water ⇌ Nucleoside 5-phosphate  (cytosol)
   Genes: WP_005163397.1 or IOK_RS10880 or IOK_RS06850

32. ATPcytidine 5-Phosphotransferase (CYTDK1), EC 2.7.1.213, 2.7.1.48
   ATP + Cytidine → ADP + CMP + proton  (cytosol)
   Genes: IOK_RS08550 or WP_005162352.1

33. cytidine kinase (GTP) (CYTDK2), EC 2.7.1.213, 2.7.1.48
   Cytidine + GTP → CMP + GDP + proton  (cytosol)
   Genes: IOK_RS08550 or WP_005162352.1

34. Cytidylate Kinase (CMP) (CYTK1), EC 2.7.4.14, 2.7.4.25
   ATP + CMP ⇌ ADP + CDP  (cytosol)
   Genes: WP_005159905.1 or IOK_RS12115

35. adenylate kinase (CTP) (ADK5)
   AMP + CTP ⇌ ADP + CDP  (cytosol)
   Genes: 1071969.3.801_17.peg

36. Nucleoside-Diphosphate Kinase (ATP:CDP) (NDPK3), EC 2.7.4.6
   ATP + CDP ⇌ ADP + CTP  (cytosol)
   Genes: IOK_RS12760 or WP_005159537.1

37. dCTP deaminase (DCTPD2), EC 3.5.4.13
   CTP + Water + proton → Ammonium + UTP  (cytosol)
   Genes: IOK_RS08545

38. CTP Synthase (NH3) (CTPS1), EC 6.3.4.2
   ATP + Ammonium + UTP → ADP + CTP + 2 proton + hydrogenphosphate  (cytosol)
   Genes: IOK_RS05380 or (WP_005165407.1 or IOK_RS02615)

39. ribonucleoside-triphosphate reductase (CTP) (RNTR3), EC 1.17.4.2
   CTP + Reduced thioredoxin → dCTP + Water + Oxidized thioredoxin  (cytosol)
   Genes: IOK_RS18845

40. adenylate kinase (dCTP) (ADK8)
   AMP + dCTP ⇌ ADP + dCDP  (cytosol)
   Genes: 1071969.3.801_17.peg

41. Cytidylate Kinase (dCMP) (CYTK2), EC 2.7.4.13, 2.7.4.14, 2.7.4.25
   ATP + dCMP ⇌ ADP + dCDP  (cytosol)
   Genes: WP_005159905.1 or IOK_RS12115

42. Nucleoside-Diphosphate Kinase (ATP:dCDP) (NDPK7), EC 2.7.4.6
   ATP + dCDP ⇌ ADP + dCTP  (cytosol)
   Genes: IOK_RS12760 or WP_005159537.1

43. dCTP deaminase (DCTPD), EC 3.5.4.13
   dCTP + Water + proton → dUTP + Ammonium  (cytosol)
   Genes: IOK_RS08545

44. adenylate kinase (dUTP) (ADK11)
   AMP + dUTP ⇌ ADP + dUDP  (cytosol)
   Genes: 1071969.3.801_17.peg

45. Nucleoside-Diphosphate Kinase (ATP:dUDP) (NDPK6), EC 2.7.4.6
   ATP + dUDP ⇌ ADP + dUTP  (cytosol)
   Genes: IOK_RS12760 or WP_005159537.1

46. ATP:dUMP Phosphotransferase (URIDK3), EC 3.2.1.18
   ATP + dUMP ⇌ ADP + dUDP  (cytosol)
   Genes: (IOK_RS01515 or WP_004704191.1) or WP_005157960.1

47. UTPcytidine 5-phosphotransferase (CYTDK4), EC 2.7.1.48
   Cytidine + UTP → CMP + proton + UDP  (cytosol)
   Genes: IOK_RS08550 or WP_005162352.1

48. Nucleoside-Diphosphate Kinase (ATP:UDP) (NDPK2), EC 2.7.4.6
   ATP + UDP ⇌ ADP + UTP  (cytosol)
   Genes: 1071969.3.1364_16.peg

49. ribonucleoside-triphosphate reductase (UTP) (RNTR4), EC 1.17.4.2
   Reduced thioredoxin + UTP → dUTP + Water + Oxidized thioredoxin  (cytosol)
   Genes: IOK_RS18845

50. Uridine triphosphate:AMP phosphotransferase (UTPATPT), EC 2.7.4.10
   AMP + UTP ⇌ ADP + UDP  (cytosol)
   Genes: 1071969.3.801_17.peg

51. Ribonucleoside-Diphosphate Reductase (CDP) (RNDR3), EC 1.17.4.1
   CDP + Reduced thioredoxin → dCDP + Water + Oxidized thioredoxin  (cytosol)
   Genes: IOK_RS13180 or (IOK_RS04930 and IOK_RS04940 and IOK_RS04935) or IOK_RS13175

52. Deoxyguanylate Kinase (dGMP:ATP) (DGK1), EC 2.7.4.12, 2.7.4.13, 2.7.4.8
   ATP + dGMP ⇌ ADP + dGDP  (cytosol)
   Genes: (IOK_RS01515 or WP_004704191.1) or (WP_004704191.1 or IOK_RS01515)

53. adenylate kinase (dGTP) (ADK9)
   AMP + dGTP ⇌ ADP + dGDP  (cytosol)
   Genes: 1071969.3.801_17.peg

54. Nucleoside-Diphosphate Kinase (ATP:dGDP) (NDPK5), EC 2.7.4.6
   ATP + dGDP ⇌ ADP + dGTP  (cytosol)
   Genes: IOK_RS12760 or WP_005159537.1

55. Nucleoside triphosphate tripolyhydrolase (NTPTP1), EC 3.1.5.1
   dGTP + Water → Deoxyguanosine + triphosphate(5-)  (cytosol)
   Genes: WP_005164096.1

56. adenylate kinase (Inorganic triphosphate) (ADK2), EC 2.7.4.3
   AMP + triphosphate(5-) ⇌ ADP + Diphosphate  (cytosol)
   Genes: WP_005158184.1 or IOK_RS15230

57. Deoxyuridine Kinase (ATP:Deoxyuridine) (DURIK1), EC 2.7.1.145, 2.7.1.21
   ATP + Deoxyuridine → ADP + dUMP + proton  (cytosol)
   Genes: (IOK_RS05285 or WP_005164158.1) or WP_005163305.1

58. Thymidylate Synthase (TMDS), EC 2.1.1.45
   dUMP + 5,10-Methylenetetrahydrofolate → 7,8-Dihydrofolate + dTMP  (cytosol)
   Genes: 1071969.3.3625_20.peg

59. DTMP Kinase (DTMPK), EC 2.7.4.12, 2.7.4.13, 2.7.4.9
   ATP + dTMP → ADP + dTDP  (cytosol)
   Genes: IOK_RS15645 or WP_005157960.1

60. adenylate kinase (dTTP) (ADK10)
   AMP + dTTP ⇌ ADP + dTDP  (cytosol)
   Genes: 1071969.3.801_17.peg

61. Nucleoside-Diphosphate Kinase (ATP:dTDP) (NDPK4), EC 2.7.4.6
   ATP + dTDP ⇌ ADP + dTTP  (cytosol)
   Genes: IOK_RS12760 or WP_005159537.1

62. Deoxyuridine Phosphorylase (DURIPP), EC 2.4.2.1, 2.4.2.2, 2.4.2.3, 2.4.2.4
   Deoxyuridine + hydrogenphosphate ⇌ 2-Deoxy-D-ribose 1-phosphate + uracil  (cytosol)
   Genes: (IOK_RS13740 or IOK_RS10710) or WP_005159070.1

63. guanosine-5-triphosphate,3-diphosphate diphosphatase (GTPDPDP), EC 3.6.1.40
   Guanosine 3-diphosphate 5-triphosphate + Water → proton + hydrogenphosphate + Guanosine 3,5-bis(diphosphate)  (cytosol)
   Genes: IOK_RS08145

64. guanosine-3,5-bis(diphosphate) 3-diphosphatase (PPGPPDP), EC 3.1.7.2
   Water + Guanosine 3,5-bis(diphosphate) → GDP + Diphosphate  (cytosol)
   Genes: IOK_RS01505

65. Guanylate Cyclase (GUACYC), EC 4.6.1.1, 4.6.1.2
   GTP → 3,5-cyclic GMP(1-) + Diphosphate  (cytosol)
   Genes: WP_005160983.1

66. 3, 5-Cyclic-Nucleotide Phosphodiesterase (PDE4), EC 3.1.4.17, 3.1.4.35
   3,5-cyclic GMP(1-) + Water → GMP + proton  (cytosol)
   Genes: IOK_RS06850 or IOK_RS10880 or WP_005163397.1

67. Inosine hydrolase (INSH), EC 3.2.2.8
   Water + Inosine → Hypoxanthine + D-ribose  (cytosol)
   Genes: IOK_RS16995 or WP_005164746.1

68. Nucleoside-Diphosphate Kinase (ATP:GDP) (NDPK1), EC 2.7.4.6
   ATP + GDP ⇌ ADP + GTP  (cytosol)
   Genes: IOK_RS12760 or WP_005159537.1

69. Nucleoside-Diphosphate Kinase (ATP:DIDP) (NDPK10), EC 2.7.4.6
   ATP + dIDP ⇌ ADP + dITP(4-)  (cytosol)
   Genes: WP_005159537.1

70. ATP:nucleoside-phosphate phosphotransferase (NPPH)
   ATP + Nucleoside phosphate ⇌ ADP + Nucleoside diphosphate  (cytosol)
   Genes: IOK_RS01515 or WP_004704191.1

71. 5-Nucleotidase (dAMP) (NTD6), EC 3.1.3.5, 3.1.3.89
   dAMP(2-) + Water → 2-deoxyadenosine + hydrogenphosphate  (cytosol)
   Genes: IOK_RS15165 or IOK_RS02420

72. Deoxyadenosine Deaminase (DADA), EC 3.5.4.4
   2-deoxyadenosine + Water + proton → Deoxyinosine + Ammonium  (cytosol)
   Genes: IOK_RS03995 or WP_005164774.1

73. 5-Nucleotidase (AMP) (NTD7), EC 3.1.3.5
   AMP + Water → Adenosine + hydrogenphosphate  (cytosol)
   Genes: IOK_RS02420 or IOK_RS15165

74. Adenosine Kinase (ADNK1), EC 2.7.1.20, 2.7.1.74
   Adenosine + ATP → ADP + AMP + proton  (cytosol)
   Genes: WP_005156836.1 or IOK_RS17720

75. 5-Nucleotidase (dGMP) (NTD8), EC 3.1.3.5, 3.1.3.89
   dGMP + Water → Deoxyguanosine + hydrogenphosphate  (cytosol)
   Genes: IOK_RS02420 or IOK_RS15165

76. Ribonucleoside-Diphosphate Reductase (ADP) (RNDR1), EC 1.17.4.1
   ADP + Reduced thioredoxin → dADP + Water + Oxidized thioredoxin  (cytosol)
   Genes: IOK_RS13180 or (IOK_RS04935 and IOK_RS04940 and IOK_RS04930) or IOK_RS13175

77. Ribonucleoside-Diphosphate Reductase (GDP) (RNDR2), EC 1.17.4.1
   GDP + Reduced thioredoxin → dGDP + Water + Oxidized thioredoxin  (cytosol)
   Genes: IOK_RS13180 or (IOK_RS04940 and IOK_RS04930 and IOK_RS04935) or IOK_RS13175

78. Ribonucleoside-Diphosphate Reductase (UDP) (RNDR4), EC 1.17.4.1
   Reduced thioredoxin + UDP → dUDP + Water + Oxidized thioredoxin  (cytosol)
   Genes: IOK_RS13180 or (IOK_RS04935 and IOK_RS04930 and IOK_RS04940) or IOK_RS13175

79. ribonucleoside-triphosphate reductase (ATP) (RNTR1), EC 1.17.4.2
   ATP + Reduced thioredoxin → dATP + Water + Oxidized thioredoxin  (cytosol)
   Genes: IOK_RS18845

80. ribonucleoside-triphosphate reductase (GTP) (RNTR2), EC 1.17.4.2
   GTP + Reduced thioredoxin → dGTP + Water + Oxidized thioredoxin  (cytosol)
   Genes: IOK_RS18845

81. Sulfate Adenylyltransferase (SADT), EC 2.7.7.4
   ATP + proton + sulfate → 5-adenylyl sulfate(2-) + Diphosphate  (cytosol)
   Genes: 1071969.3.2619_9.peg or 1071969.3.2620_10.peg

82. Adenylyl-Sulfate Kinase (ADSK), EC 2.7.1.25
   5-adenylyl sulfate(2-) + ATP → ADP + proton + Phosphoadenosine phosphosulfate  (cytosol)
   Genes: 1071969.3.2618.peg

83. Thymidine Kinase (ATP:Thymidine) (TMDK1), EC 2.7.1.145, 2.7.1.21
   ATP + Thymidine → ADP + dTMP + proton  (cytosol)
   Genes: (IOK_RS05285 or WP_005164158.1) or WP_005163305.1

84. UMP Kinase (UMPK), EC 2.7.4.14, 2.7.4.22, 2.7.4.4
   ATP + UMP ⇌ ADP + UDP  (cytosol)
   Genes: (WP_005158184.1 or IOK_RS15230) or (WP_004704191.1 or IOK_RS01515)

85. ITPcytidine 5-phosphotransferase (CYTDK3), EC 2.7.4.14
   Cytidine + ITP(3-) → CMP + proton + IDP(3-)  (cytosol)
   Genes: IOK_RS12115 or WP_005159905.1

86. Nucleoside-Diphosphate Kinase (ATP:IDP) (NDPK9), EC 2.7.4.6
   ATP + IDP(3-) ⇌ ADP + ITP(3-)  (cytosol)
   Genes: IOK_RS12760 or WP_005159537.1

Genes: IOK_RS18470, WP_005156343.1, IOK_RS02420, 1071969.3.801_17.peg, WP_005158184.1, IOK_RS15230, WP_005158895.1, WP_005166106.1, IOK_RS14105, IOK_RS10825, IOK_RS01040, WP_005160983.1, WP_005156836.1, IOK_RS17720, IOK_RS10870, WP_005161801.1, 1071969.3.2618.peg, 1071969.3.114.peg, IOK_RS02275, WP_005165156.1, IOK_RS02250, WP_005165563.1, IOK_RS17450, IOK_RS18475, WP_005163397.1, IOK_RS10880, IOK_RS06850, IOK_RS05380, WP_005165407.1, IOK_RS02615, IOK_RS08550, WP_005162352.1, IOK_RS12115, WP_005159905.1, IOK_RS03995, WP_005164774.1, IOK_RS08545, IOK_RS01515, WP_004704191.1, IOK_RS15645, WP_005157960.1, IOK_RS05285, WP_005164158.1, WP_005163305.1, IOK_RS13740, IOK_RS10710, WP_005159070.1, 1071969.3.258.peg, 1071969.3.1379_17.peg, IOK_RS16995, IOK_RS15180, IOK_RS08145, 1071969.3.1381_19.peg, WP_005164746.1, IOK_RS12760, WP_005159537.1, 1071969.3.1364_16.peg, IOK_RS15165, WP_005164096.1, IOK_RS01505, IOK_RS13180, IOK_RS04935, IOK_RS04940, IOK_RS04930, IOK_RS13175, IOK_RS18845, 1071969.3.2619_9.peg, 1071969.3.2620_10.peg, 1071969.3.3625_20.peg, IOK_RS15895